AGORA2 Escherichia coli P0301867 7: Fatty acid oxidation
Organism: Escherichia coli P0301867 7
10 reactions and 8 genes.

1. acetyl-CoA C-acyltransferase (butanoyl-CoA) (r) (ACACT2r), EC 2.3.1.16
   Acetyl-CoA + Butanoyl-CoA <-> 3-Oxohexanoyl-CoA + Coenzyme A  (cytosol)
   Genes: (ECP03018677_RS21485 or ECP03018677_RS12650 or ECP03018677_RS13230) or (ECP03018677_RS15620 or ECP03018677_RS21485 or ECP03018677_RS12650 or ECP03018677_RS13230)

2. acetyl-CoA C-acyltransferase (hexanoyl-CoA) (r) (ACACT3r), EC 2.3.1.16
   Acetyl-CoA + Hexanoyl-CoA (n-C6:0CoA) <-> 3-Oxooctanoyl-CoA + Coenzyme A  (cytosol)
   Genes: ECP03018677_RS21485 or ECP03018677_RS12650 or ECP03018677_RS13230

3. acetyl-CoA C-acyltransferase (octanoyl-CoA) (r) (ACACT4r), EC 2.3.1.16
   Acetyl-CoA + Octanoyl-CoA (n-C8:0CoA) <-> 3-Oxodecanoyl-CoA + Coenzyme A  (cytosol)
   Genes: ECP03018677_RS21485 or ECP03018677_RS13230 or ECP03018677_RS12650

4. acetyl-CoA C-acyltransferase (decanoyl-CoA) (r) (ACACT5r), EC 2.3.1.16
   Acetyl-CoA + Decanoyl-CoA (n-C10:0CoA) <-> 3-Oxododecanoyl-CoA + Coenzyme A  (cytosol)
   Genes: ECP03018677_RS13230 or ECP03018677_RS12650 or ECP03018677_RS21485

5. acetyl-CoA C-acyltransferase (dodecanoyl-CoA) (r) (ACACT6r), EC 2.3.1.16
   Acetyl-CoA + Dodecanoyl-CoA (n-C12:0CoA) <-> 3-Oxotetradecanoyl-CoA + Coenzyme A  (cytosol)
   Genes: ECP03018677_RS21485 or ECP03018677_RS12650 or ECP03018677_RS13230

6. acetyl-CoA C-acyltransferase (tetradecanoyl-CoA) (r) (ACACT7r), EC 2.3.1.16
   Acetyl-CoA + Tetradecanoyl-CoA (n-C14:0CoA) <-> 3-oxopalmitoyl-CoA(4-) + Coenzyme A  (cytosol)
   Genes: ECP03018677_RS21485 or ECP03018677_RS12650 or ECP03018677_RS13230

7. Acetyl Coenzyme A Acp Transacylase (ACOATA), EC 2.3.1.38
   acyl carrier protein + Acetyl-CoA <-> Acetyl-ACP + Coenzyme A  (cytosol)
   Genes: ECP03018677_RS06365 and ECP03018677_RS06345

8. Butyrobetainyl-CoA conversion to crotonobetainyl-CoA (BBTCOAOX)
   gamma-butyrobetainyl-CoA + Nicotinamide adenine dinucleotide <-> crotonobetainyl-CoA + proton + Nicotinamide adenine dinucleotide - reduced  (cytosol)

9. crotonobetainyl-CoA: carnitine CoA transferase (CRNCBCT), EC 2.8.3.21
   L-Carnitine + crotonobetainyl-CoA <-> L-Carnitinyl-CoA + crotonobetaine  (cytosol)
   Genes: ECP03018677_RS00540

10. Malonyl Coenzyme A-Acp Transacylase (MCOATA), EC 2.3.1.85
   acyl carrier protein + Malonyl-CoA <-> Coenzyme A + Malonyl-[acyl-carrier protein]  (cytosol)
   Genes: ECP03018677_RS06350